One subsystem of Lactobacillus plantarum strain Nizo2259 (Tjmoutinho/Lactobacillus), a genome-scale metabolic model of Lactiplantibacillus plantarum: 4 reactions and 3 genes.
The model file names no subsystems; reactions are grouped by the subsystem or pathway that their identifiers have in BiGG, VMH, KEGG or MetaCyc, so a group may be only a fragment of its pathway.

- H2O + H+ + Cyromazine <-> NH3 + N-Cyclopropylammeline in the cytosol. rxn04779 (EC 3.5.4.-), encoded by 1590_._234_._peg_._11.
- H2O + H+ + N-Cyclopropylammeline <-> NH3 + N-Cyclopropylammelide in the cytosol. rxn04780 (EC 3.5.4.-), encoded by 1590_._234_._peg_._11.
- H2O + H+ + N-Cyclopropylammelide <-> Cyanuric acid + Cyclopropylamine in the cytosol. rxn04781 (EC 3.5.4.-), encoded by 1590_._234_._peg_._11.
- H2O + Biuret <-> NH3 + Allophanate in the cytosol. biuret amidohydrolase (EC 3.5.1.84), encoded by 1590_._234_._peg_._2645 or 1590_._234_._peg_._761.

Subsystem: Atrazine degradation